Chlorocyclohexane and chlorobenzene degradation in Capnocytophaga canis
Subsystem of 1848903.5 (emmamglass/ProbioticsAndWomensHealth), a genome-scale metabolic model of Capnocytophaga canis. It holds 10 reactions and 4 genes.
The model file names no subsystems; reactions are grouped by the subsystem or pathway that their identifiers have in BiGG, VMH, KEGG or MetaCyc, so a group may be only a fragment of its pathway.
Identifiers like sphj:BSL82_18095 are KEGG genes, often of other species, which seem to stand in for this genome's matching genes.

1. rxn03691 (rxn03691_c), EC 5.5.1.1
   3-Chloro-cis,cis-muconate + H+ ⇌ Protoanemonin + Cl- + CO2  (cytosol)
   Genes: sphj:BSL82_18095

2. LINB2-RXN (rxn20041_c), EC 3.8.1.5
   2,4,5-Trichloro-2,5-cyclohexadiene-1-ol + H2O ⇌ 2,5-Dichloro-2,5-cyclohexadiene-1,4-diol + H+ + Cl-  (cytosol)
   Genes: dia:Dtpsy_1592

3. 1,3,4,6-Tetrachloro-1,4-cyclohexadiene chlorohydrolase (rxn20040_c), EC 3.8.1.5
   1,3,4,6-Tetrachloro-1,4-cyclohexadiene + H2O ⇌ H+ + Cl- + 2,4,5-Trichloro-2,5-cyclohexadiene-1-ol  (cytosol)
   Genes: dia:Dtpsy_1592

4. beta-hexachlorocyclohexane halidohydrolase (rxn07484_c), EC 3.8.1.5
   beta-BHC + H2O ⇌ beta-2,3,4,5,6-Pentachlorocyclohexanol + H+ + Cl-  (cytosol)
   Genes: dia:Dtpsy_1592

5. beta-2,3,4,5,6-Pentachlorocyclohexanol halidohydrolase (rxn07485_c), EC 3.8.1.5
   H2O + beta-2,3,4,5,6-Pentachlorocyclohexanol ⇌ beta-2,3,5,6-Tetrachloro-1,4-cyclohexanediol + H+ + Cl-  (cytosol)
   Genes: dia:Dtpsy_1592

6. Protoanemonin lactonohydrolase (rxn03800_c), EC 3.1.1.45
   H2O + Protoanemonin ⇌ cis-Acetylacrylate + H+  (cytosol)
   Genes: thc:TCCBUS3UF1_17280 or calt:Cal6303_1875

7. 4-carboxymethylenebut-2-en-4-olide lactonohydrolase (rxn38509_c), EC 3.1.1.45
   trans-4-Carboxymethylenebut-2-en-4-olide + H2O ⇌ Maleylacetate + H+  (cytosol)
   Genes: thc:TCCBUS3UF1_17280 or calt:Cal6303_1875

8. 4-Carboxymethylenebut-2-en-4-olide lactonohydrolase (rxn38059_c), EC 3.1.1.45
   4-Carboxymethylenebut-2-en-4-olide + H2O ⇌ H+ + Maleylacetate  (cytosol)
   Genes: thc:TCCBUS3UF1_17280 or calt:Cal6303_1875

9. 4-carboxymethylenebut-2-en-4-olide lactonohydrolase (rxn04650_c), EC 3.1.1.45
   2,5-Dichloro-carboxymethylenebut-2-en-4-olide + H2O → 2,5-Dichloro-4-oxohex-2-enedioate + H+  (cytosol)
   Genes: thc:TCCBUS3UF1_17280 or calt:Cal6303_1875

10. 2,3,5-trichlorodienelactone lactonohydrolase (rxn15998_c), EC 3.1.1.45
   2,3,5-Trichlorodienelactone + H2O → 2,3,5-Trichloromaleylacetate + H+  (cytosol)
   Genes: thc:TCCBUS3UF1_17280 or calt:Cal6303_1875

Genes: sphj:BSL82_18095, thc:TCCBUS3UF1_17280, calt:Cal6303_1875, dia:Dtpsy_1592